N-glycan biosynthesis in Saccharomyces cerevisiae S288C
Subsystem of The Consensus Genome-Scale Metabolic Model of Yeast (hongzhonglu/digital_cell_course), a genome-scale metabolic model of Saccharomyces cerevisiae S288C. It holds 11 reactions and 20 genes.

1. alpha 1,2-mannosyltransferase, EC 2.4.1.-
   beta-D-mannosyldiacetylchitobiosyldiphosphodolichol + GDP-alpha-D-mannose + H+ => alpha-D-mannosyl-beta-D-mannosyldiacetylchitobiosyldiphosphodolichol + GDP  (Golgi)
   Genes: KTR4 [YBR199W] or KTR3 [YBR205W] or KRE2 [YDR483W] or YUR1 [YJL139C] or KTR2 [YKR061W] or KTR5 [YNL029C] or KTR1 [YOR099W] or KTR6 [YPL053C]
   Evidence: PMID 14752117, 21623372, 8631921, 9020857
   Note: model.S(604,171) curated (PR #222)

2. beta-1,4 mannosyltransferase, EC 2.4.1.142
   GDP-alpha-D-mannose + N,N'-diacetylchitobiosyldiphosphodolichol => beta-D-mannosyldiacetylchitobiosyldiphosphodolichol + GDP + H+  (cytoplasm)
   Genes: ALG1 [YBR110W]
   Evidence: PMID 6368538
   Note: model.S(601,205) curated (PR #222)

3. dolichyl-phosphate D-mannosyltransferase, EC 2.4.1.83
   dolichyl phosphate [cytoplasm] + GDP-alpha-D-mannose [cytoplasm] => dolichyl D-mannosyl phosphate [endoplasmic reticulum] + GDP [cytoplasm] + H+ [cytoplasm]
   Genes: DPM1 [YPR183W]
   Note: model.S(601,318) curated (PR #222)

4. dolichyl-phosphate-mannose--protein mannosyltransferase, EC 2.4.1.109
   dolichyl D-mannosyl phosphate => dolichyl phosphate + mannan  (endoplasmic reticulum)
   Genes: (PMT2 [YAL023C] and PMT1 [YDL095W]) or PMT5 [YDL093W] or PMT4 [YJR143C] or PMT3 [YOR321W]
   Note: model.S(602,319) curated (PR #222)

5. dolichyl beta-D-glucosyl phosphate:D-Glc-alpha-(1->3)-D-Glc-alpha-(1->3)-D-Man-alpha-(1->2)-D-Man-alpha-(1->2)-D-Man-alpha-(1->3)-[D-Man-alpha-(1->2)-D-Man-alpha-(1->3)-[D-Man-alpha-(1->2)-D-Man-alpha-(1->6)]-D-Man-alpha-(1->6)]-D-Man-beta-(1->4)-D-GlcNAc-beta-(1->4)-D-GlcNAc-diphosphodolichol alpha-1,2-glucosyltransferase, EC 2.4.1.256
   H+ + Dolichyl beta-D-glucosyl phosphate + G10599 <=> dolichyl phosphate + G00008  (endoplasmic reticulum)
   Genes: DIE2 [YGR227W]
   Note: added after new annotation (PR #142) | model.S(602,3618) curated (PR #222)

6. dolichyl beta-D-glucosyl phosphate:D-Man-alpha-(1->2)-D-Man-alpha-(1->2)-D-Man-alpha-(1->3)-[D-Man-alpha-(1->2)-D-Man-alpha-(1->3)-[D-Man-alpha-(1->2)-D-Man-alpha-(1->6)]-D-Man-alpha-(1->6)]-D-Man-beta-(1->4)-D-GlcNAc-beta-(1->4)-D-GlcNAc-diphosphodolichol alpha-1,3-glucosyltransferase, EC 2.4.1.267
   H+ + Dolichyl beta-D-glucosyl phosphate + G00007 <=> dolichyl phosphate + G10598  (endoplasmic reticulum)
   Genes: ALG6 [YOR002W]
   Note: added after new annotation (PR #142) | model.S(602,3681) curated (PR #222)

7. Mannosyl-oligosaccharide glucosidase (EC 3.2.1.106) (Processing A-glucosidase I) (Glucosidase I)
   H2O + G00009 <=> G00171 + D-glucose  (endoplasmic reticulum)
   Genes: CWH41 [YGL027C]
   Note: added after new annotation (PR #142)

8. Glucosidase 2 subunit alpha (EC 3.2.1.84) (Alpha-glucosidase II subunit alpha) (Glucosidase II subunit alpha) (Reversal of TOR2 lethality protein 2)
   H2O + G00171 <=> D-glucose + G00010  (endoplasmic reticulum)
   Genes: ROT2 [YBR229C]
   Note: added after new annotation (PR #142)

9. Glucosidase 2 subunit alpha (EC 3.2.1.84) (Alpha-glucosidase II subunit alpha) (Glucosidase II subunit alpha) (Reversal of TOR2 lethality protein 2)
   H2O + G00010 <=> D-glucose + G00011  (endoplasmic reticulum)
   Genes: ROT2 [YBR229C]
   Note: added after new annotation (PR #142)

10. GDP-mannose:glycolipid 1,2-alpha-D-mannosyltransferase, EC 2.4.1.131
   2 GDP-alpha-D-mannose + G00005 <=> 2 H+ + 2 GDP + G10526  (endoplasmic reticulum)
   Genes: ALG11 [YNL048W]
   Note: added after new annotation (PR #142)

11. GDP-mannose:glycolipid 1,2-alpha-D-mannosyltransferase, EC 2.4.1.131
   2 GDP-alpha-D-mannose + G10526 <=> 2 H+ + 2 GDP + G00006  (endoplasmic reticulum)
   Genes: ALG11 [YNL048W]
   Note: added after new annotation (PR #142)

Genes: KTR4, KTR3, KRE2, YUR1, KTR2, KTR5, KTR1, KTR6, ALG1, DPM1, PMT2, PMT1, PMT5, PMT4, PMT3, ROT2, CWH41, DIE2, ALG11, ALG6